A KEGG organism pathway
Organism: Dyella sp. M7H15-1 (Prokaryotes > Bacteria > other Gammaproteobacteria > Dyella)
Derived from the reference map by orthology, which does not show that the pathway is active here.

[Reaction sequence 1]
1. L-Glutamate => gamma-L-Glutamyl-L-cysteine. ATP + L-Glutamate + L-Cysteine <=> ADP + Orthophosphate + gamma-L-Glutamyl-L-cysteine (R00894, EC 6.3.2.2). Catalysed by glutamate---cysteine ligase: EO087_10630.
2. gamma-L-Glutamyl-L-cysteine => Glutathione. ATP + gamma-L-Glutamyl-L-cysteine + Glycine <=> ADP + Orthophosphate + Glutathione (R00497, EC 6.3.2.3). Catalysed by glutathione synthase: gshB (EO087_15795).

[Further reactions]
NADPH + Glutathione disulfide => NADP+ + Glutathione. 2 Glutathione + NADP+ <=> Glutathione disulfide + NADPH + H+ (R00115, EC 1.8.1.7). Catalysed by glutathione reductase (NADPH): EO087_08420.
Glutathione => Glutathione disulfide. Hydrogen peroxide + 2 Glutathione <=> Glutathione disulfide + 2 H2O (R00274, EC 1.11.1.9). Catalysed by glutathione peroxidase: EO087_03015.
Glutathione => Cys-Gly + L-Glutamate. Glutathione + H2O <=> Cys-Gly + L-Glutamate (R00494, EC 3.4.19.13). Catalysed by gamma-glutamyltranspeptidase / glutathione hydrolase: ggt (EO087_02745).
Cys-Gly => Glycine + L-Cysteine. Cys-Gly + H2O <=> L-Cysteine + Glycine (R00899, EC 3.4.11.1, 3.4.11.2). Catalysed by leucyl aminopeptidase: EO087_09930, EO087_14470; aminopeptidase N: EO087_09255.
Glutathione + L-Amino acid => (5-L-Glutamyl)-L-amino acid + Cys-Gly. Glutathione + L-Amino acid <=> Cys-Gly + (5-L-Glutamyl)-L-amino acid (R01262, EC 2.3.2.2). Catalysed by gamma-glutamyltranspeptidase / glutathione hydrolase: ggt.
RX + Glutathione => R-S-Glutathione. RX + Glutathione <=> Halide + R-S-Glutathione (R03522, EC 2.5.1.18). Catalysed by glutathione S-transferase: EO087_09765, EO087_11900, EO087_14860.
R-S-Glutathione => R-S-Cysteinylglycine + L-Glutamate. R-S-Glutathione + H2O <=> R-S-Cysteinylglycine + L-Glutamate (R03916, EC 2.3.2.2). Catalysed by gamma-glutamyltranspeptidase / glutathione hydrolase: ggt.
R-S-Cysteinylglycine => S-Substituted L-cysteine + Glycine. R-S-Cysteinylglycine + H2O <=> S-Substituted L-cysteine + Glycine (R04951, EC 3.4.11.1, 3.4.11.2). Catalysed by leucyl aminopeptidase: EO087_09930, EO087_14470; aminopeptidase N: EO087_09255.
Glutathione => Glutathione disulfide. 2 Glutathione + ROOH <=> Glutathione disulfide + H2O + ROH (R12578, EC 1.11.1.27). Catalysed by glutaredoxin/glutathione-dependent peroxiredoxin: EO087_07490.
NADP+ => NADPH. Isocitrate + NADP+ <=> 2-Oxoglutarate + CO2 + NADPH + H+ (R00267, EC 1.1.1.42). Catalysed by isocitrate dehydrogenase: EO087_11120.
NADP+ => NADPH. 6-Phospho-D-gluconate + NADP+ <=> D-Ribulose 5-phosphate + CO2 + NADPH + H+ (R01528, EC 1.1.1.44). Catalysed by 6-phosphogluconate dehydrogenase: gnd (EO087_11275).
NADP+ => NADPH. beta-D-Glucose 6-phosphate + NADP+ <=> D-Glucono-1,5-lactone 6-phosphate + NADPH + H+ (R02736, EC 1.1.1.363, 1.1.1.49). Catalysed by glucose-6-phosphate 1-dehydrogenase: zwf (EO087_10700), zwf (EO087_11280).
Putrescine => Spermidine. S-Adenosylmethioninamine + Putrescine <=> 5'-Methylthioadenosine + Spermidine (R01920, EC 2.5.1.16). Catalysed by spermidine synthase: EO087_12165.
Cadaverine => Aminopropylcadaverine. S-Adenosylmethioninamine + Cadaverine <=> 5'-Methylthioadenosine + Aminopropylcadaverine (R08359, EC 2.5.1.16). Catalysed by spermidine synthase: EO087_12165.

Name of this pathway: Glutathione metabolism - Dyella sp. M7H15-1
KEGG pathway dye00480
Class: Metabolism > Metabolism of other amino acids

[Modules complete in this genome]
Glutathione biosynthesis, glutamate => glutathione (M00118)
